pyruvate decarboxylation in Arabidopsis thaliana
Subsystem of Arnold2014_WT_Cntl_Loopless_Cyclic_D0 (HAHerrmann/FluxSamplingCol0Fum2), a genome-scale metabolic model of Arabidopsis thaliana. It holds 3 reactions and 7 genes.

1. Pyr dehydrogenase, EC 2.2.1.6, 1.2.4.1
   ThPP, Thiamine pyrophosphate + Pyruvate + H+, proton => CO2, carbon dioxide + 2-(alpha-Hydroxyethyl)thiamine diphosphate  (mitochondrion)
   Genes: 2*(E1 ALPHA) and 2*(MAB1)

2. Pyr dehydrogenase, EC 1.2.4.1
   2-(alpha-Hydroxyethyl)thiamine diphosphate + Lipoamide => Acetyldihydrolipoamide + ThPP, Thiamine pyrophosphate  (mitochondrion)
   Genes: 2*(E1 ALPHA) and 2*(MAB1)

3. DHL acetyltransferase, EC 2.3.1.12
   CoA + Acetyldihydrolipoamide => Acetyl-Coenzyme A + Dihydrolipoamide  (mitochondrion)
   Genes: 3*(LTA3 or AT3G13930 or AT1G54220)

Genes: 2*, E1 ALPHA, MAB1, 3*, LTA3, AT3G13930, AT1G54220